allOutput (diCenzo-GC/S_meliloti_pSymA_swapping): Starch and sucrose metabolism
Organism: an organism or community that the file does not name
10 reactions and 8 genes.
The model file names no subsystems; reactions are grouped by the subsystem or pathway that their identifiers have in BiGG, VMH, KEGG or MetaCyc, so a group may be only a fragment of its pathway.

1. cellobiose glucohydrolase (rxn00020c_c0), EC 3.2.1.21
   H2O + CELB <-> 2 beta-D-Glucose  (cytosol)
   Genes: Annotated_BL225C.CDS.9853

2. gentiobiose glucohydrolase (rxn00020g_c0), EC 3.2.1.21
   H2O + Gentiobiose <-> 2 beta-D-Glucose  (cytosol)
   Genes: Annotated_BL225C.CDS.9853

3. salicin glucohydrolase (rxn00020s_c0), EC 3.2.1.21
   H2O + Salicin <-> beta-D-Glucose + SALC  (cytosol)
   Genes: Annotated_BL225C.CDS.9853

4. alpha D Glucoside glucohydrolase maltose (rxn00022m_c0), EC 3.2.1.20
   H2O + Maltose -> 2 D-Glucose  (cytosol)
   Genes: Annotated_BL225C.CDS.9364 or Annotated_BL225C.CDS.7450

5. alpha D Glucoside glucohydrolase sucrose (rxn00022s_c0), EC 3.2.1.20
   H2O + Sucrose -> D-Glucose + D-Fructose  (cytosol)
   Genes: Annotated_BL225C.CDS.9364 or Annotated_BL225C.CDS.7450

6. UDP-D-glucuronate carboxy-lyase (rxn01007), EC 4.1.1.35
   H+ + UDPglucuronate <-> CO2 + UDP-xylose  (cytosol)
   Genes: Annotated_BL225C.CDS.12933

7. Trehalose-6-phosphate phosphohydrolase (rxn02004), EC 3.1.3.12
   H2O + Trehalose 6-phosphate -> H+ + Phosphate + TRHL  (cytosol)
   Genes: unknown gene

8. Maltose alpha-D-glucosylmutase (rxn01134_c0), EC 5.4.99.16
   Maltose <-> TRHL  (cytosol)
   Genes: Annotated_BL225C.CDS.13274

9. ATP:alpha-D-glucose-1-phosphate adenyltransferase (rxn00695_c0), EC 2.7.7.27
   ATP + Glucose-1-phosphate <-> PPi + ADPglucose  (cytosol)
   Genes: Annotated_BL225C.CDS.9807

10. CTP:D-glucose-1-phosphate cytidylyltransferase (rxn00702_c0), EC 2.7.7.33
   Glucose-1-phosphate + CTP <-> PPi + CDP-glucose  (cytosol)
   Genes: Annotated_BL225C.CDS.13688 or Annotated_BL225C.CDS.12741